Pathway: Fatty acid metabolism - Tinamus guttatus (white-throated tinamou) (part 1 of 2)
KEGG pathway tgt01212
Organism: Tinamus guttatus (white-throated tinamou) (Eukaryotes > Animals > Birds > Palaeognathae)
Projected from a reference pathway through KEGG orthologs, so not all of it need apply to this organism.
Only part of this genome's gene assignments is listed here.
Class: Pathway map

[Fatty acid biosynthesis, elongation (module M00083, complete in this genome)]
(1) Acetyl-[acyl-carrier protein] + Malonyl-[acyl-carrier protein] => Acetoacetyl-[acp]. Acetyl-[acyl-carrier protein] + Malonyl-[acyl-carrier protein] <=> Acetoacetyl-[acp] + CO2 + Acyl-carrier protein (R04355, EC 2.3.1.179, 2.3.1.85). Catalysed by fatty acid synthase, animal type: FASN (104577701); 3-oxoacyl-[acyl-carrier-protein] synthase II: OXSM (104580837).
(2) Acetoacetyl-[acp] => (3R)-3-Hydroxybutanoyl-[acyl-carrier protein]. (3R)-3-Hydroxybutanoyl-[acyl-carrier protein] + NADP+ <=> Acetoacetyl-[acp] + NADPH + H+ (R04533, EC 2.3.1.85, 1.1.1.-). Catalysed by fatty acid synthase, animal type: FASN; carbonyl reductase 4 / 3-oxoacyl-[acyl-carrier protein] reductase beta subunit: CBR4 (104580680).
(3) (3R)-3-Hydroxybutanoyl-[acyl-carrier protein] => But-2-enoyl-[acyl-carrier protein]. (3R)-3-Hydroxybutanoyl-[acyl-carrier protein] <=> But-2-enoyl-[acyl-carrier protein] + H2O (R04428, EC 2.3.1.85). Catalysed by fatty acid synthase, animal type: FASN.
(4) But-2-enoyl-[acyl-carrier protein] => Butyryl-[acp]. Butyryl-[acp] + NADP+ <=> But-2-enoyl-[acyl-carrier protein] + NADPH + H+ (R04430, EC 2.3.1.85, 1.3.1.-). Catalysed by fatty acid synthase, animal type: FASN; mitochondrial enoyl-[acyl-carrier protein] reductase / trans-2-enoyl-CoA reductase: MECR (104572223).
(5) Butyryl-[acp] + Malonyl-[acyl-carrier protein] => 3-Oxohexanoyl-[acp]. Butyryl-[acp] + Malonyl-[acyl-carrier protein] <=> 3-Oxohexanoyl-[acp] + CO2 + Acyl-carrier protein (R04952, EC 2.3.1.179, 2.3.1.85). Catalysed by fatty acid synthase, animal type: FASN; 3-oxoacyl-[acyl-carrier-protein] synthase II: OXSM.
(6) 3-Oxohexanoyl-[acp] => (3R)-3-Hydroxyhexanoyl-[acyl-carrier protein]. (3R)-3-Hydroxyhexanoyl-[acyl-carrier protein] + NADP+ <=> 3-Oxohexanoyl-[acp] + NADPH + H+ (R04953, EC 2.3.1.85, 1.1.1.-). Catalysed by fatty acid synthase, animal type: FASN; carbonyl reductase 4 / 3-oxoacyl-[acyl-carrier protein] reductase beta subunit: CBR4.
(7) (3R)-3-Hydroxyhexanoyl-[acyl-carrier protein] => trans-Hex-2-enoyl-[acp]. (3R)-3-Hydroxyhexanoyl-[acyl-carrier protein] <=> trans-Hex-2-enoyl-[acp] + H2O (R04954, EC 2.3.1.85). Catalysed by fatty acid synthase, animal type: FASN.
(8) trans-Hex-2-enoyl-[acp] => Hexanoyl-[acp]. Hexanoyl-[acp] + NADP+ <=> trans-Hex-2-enoyl-[acp] + NADPH + H+ (R04956, EC 2.3.1.85, 1.3.1.-). Catalysed by fatty acid synthase, animal type: FASN; mitochondrial enoyl-[acyl-carrier protein] reductase / trans-2-enoyl-CoA reductase: MECR.
(9) Hexanoyl-[acp] + Malonyl-[acyl-carrier protein] => 3-Oxooctanoyl-[acp]. Hexanoyl-[acp] + Malonyl-[acyl-carrier protein] <=> 3-Oxooctanoyl-[acp] + CO2 + Acyl-carrier protein (R04957, EC 2.3.1.179, 2.3.1.85). Catalysed by fatty acid synthase, animal type: FASN; 3-oxoacyl-[acyl-carrier-protein] synthase II: OXSM.
(10) 3-Oxooctanoyl-[acp] => (3R)-3-Hydroxyoctanoyl-[acyl-carrier protein]. (3R)-3-Hydroxyoctanoyl-[acyl-carrier protein] + NADP+ <=> 3-Oxooctanoyl-[acp] + NADPH + H+ (R04536, EC 2.3.1.85, 1.1.1.-). Catalysed by fatty acid synthase, animal type: FASN; carbonyl reductase 4 / 3-oxoacyl-[acyl-carrier protein] reductase beta subunit: CBR4.
(11) (3R)-3-Hydroxyoctanoyl-[acyl-carrier protein] => trans-Oct-2-enoyl-[acp]. (3R)-3-Hydroxyoctanoyl-[acyl-carrier protein] <=> trans-Oct-2-enoyl-[acp] + H2O (R04537, EC 2.3.1.85). Catalysed by fatty acid synthase, animal type: FASN.
(12) trans-Oct-2-enoyl-[acp] => Octanoyl-[acp]. Octanoyl-[acp] + NADP+ <=> trans-Oct-2-enoyl-[acp] + NADPH + H+ (R04959, EC 2.3.1.85, 1.3.1.-). Catalysed by fatty acid synthase, animal type: FASN; mitochondrial enoyl-[acyl-carrier protein] reductase / trans-2-enoyl-CoA reductase: MECR.
(13) Octanoyl-[acp] + Malonyl-[acyl-carrier protein] => 3-Oxodecanoyl-[acp]. Octanoyl-[acp] + Malonyl-[acyl-carrier protein] <=> 3-Oxodecanoyl-[acp] + CO2 + Acyl-carrier protein (R04960, EC 2.3.1.179, 2.3.1.85). Catalysed by fatty acid synthase, animal type: FASN; 3-oxoacyl-[acyl-carrier-protein] synthase II: OXSM.
(14) 3-Oxodecanoyl-[acp] => (3R)-3-Hydroxydecanoyl-[acyl-carrier protein]. (3R)-3-Hydroxydecanoyl-[acyl-carrier protein] + NADP+ <=> 3-Oxodecanoyl-[acp] + NADPH (R04534, EC 2.3.1.85, 1.1.1.-). Catalysed by fatty acid synthase, animal type: FASN; carbonyl reductase 4 / 3-oxoacyl-[acyl-carrier protein] reductase beta subunit: CBR4.
(15) (3R)-3-Hydroxydecanoyl-[acyl-carrier protein] => trans-Dec-2-enoyl-[acp]. (3R)-3-Hydroxydecanoyl-[acyl-carrier protein] <=> trans-Dec-2-enoyl-[acp] + H2O (R04535, EC 2.3.1.85). Catalysed by fatty acid synthase, animal type: FASN.
(16) trans-Dec-2-enoyl-[acp] => Decanoyl-[acp]. Decanoyl-[acp] + NADP+ <=> trans-Dec-2-enoyl-[acp] + NADPH + H+ (R04962, EC 2.3.1.85, 1.3.1.-). Catalysed by fatty acid synthase, animal type: FASN; mitochondrial enoyl-[acyl-carrier protein] reductase / trans-2-enoyl-CoA reductase: MECR.
(17) Decanoyl-[acp] + Malonyl-[acyl-carrier protein] => 3-Oxododecanoyl-[acp]. Decanoyl-[acp] + Malonyl-[acyl-carrier protein] <=> 3-Oxododecanoyl-[acp] + CO2 + Acyl-carrier protein (R04963, EC 2.3.1.179, 2.3.1.85). Catalysed by fatty acid synthase, animal type: FASN; 3-oxoacyl-[acyl-carrier-protein] synthase II: OXSM.
(18) 3-Oxododecanoyl-[acp] => (3R)-3-Hydroxydodecanoyl-[acyl-carrier protein]. (3R)-3-Hydroxydodecanoyl-[acyl-carrier protein] + NADP+ <=> 3-Oxododecanoyl-[acp] + NADPH + H+ (R04964, EC 2.3.1.85, 1.1.1.-). Catalysed by fatty acid synthase, animal type: FASN; carbonyl reductase 4 / 3-oxoacyl-[acyl-carrier protein] reductase beta subunit: CBR4.
(19) (3R)-3-Hydroxydodecanoyl-[acyl-carrier protein] => trans-Dodec-2-enoyl-[acp]. (3R)-3-Hydroxydodecanoyl-[acyl-carrier protein] <=> trans-Dodec-2-enoyl-[acp] + H2O (R04965, EC 2.3.1.85). Catalysed by fatty acid synthase, animal type: FASN.
(20) trans-Dodec-2-enoyl-[acp] => Dodecanoyl-[acyl-carrier protein]. Dodecanoyl-[acyl-carrier protein] + NADP+ <=> trans-Dodec-2-enoyl-[acp] + NADPH + H+ (R04725, EC 2.3.1.85, 1.3.1.-). Catalysed by fatty acid synthase, animal type: FASN; mitochondrial enoyl-[acyl-carrier protein] reductase / trans-2-enoyl-CoA reductase: MECR.
(21) Dodecanoyl-[acyl-carrier protein] + Malonyl-[acyl-carrier protein] => 3-Oxotetradecanoyl-[acp]. Dodecanoyl-[acyl-carrier protein] + Malonyl-[acyl-carrier protein] <=> 3-Oxotetradecanoyl-[acp] + CO2 + Acyl-carrier protein (R04726, EC 2.3.1.179, 2.3.1.85). Catalysed by fatty acid synthase, animal type: FASN; 3-oxoacyl-[acyl-carrier-protein] synthase II: OXSM.
(22) 3-Oxotetradecanoyl-[acp] => (3R)-3-Hydroxytetradecanoyl-[acyl-carrier protein]. (3R)-3-Hydroxytetradecanoyl-[acyl-carrier protein] + NADP+ <=> 3-Oxotetradecanoyl-[acp] + NADPH + H+ (R04566, EC 2.3.1.85, 1.1.1.-). Catalysed by fatty acid synthase, animal type: FASN; carbonyl reductase 4 / 3-oxoacyl-[acyl-carrier protein] reductase beta subunit: CBR4.
(23) (3R)-3-Hydroxytetradecanoyl-[acyl-carrier protein] => trans-Tetradec-2-enoyl-[acp]. (3R)-3-Hydroxytetradecanoyl-[acyl-carrier protein] <=> trans-Tetradec-2-enoyl-[acp] + H2O (R04568, EC 2.3.1.85). Catalysed by fatty acid synthase, animal type: FASN.
(24) trans-Tetradec-2-enoyl-[acp] => Tetradecanoyl-[acp]. Tetradecanoyl-[acp] + NADP+ <=> trans-Tetradec-2-enoyl-[acp] + NADPH + H+ (R04967, EC 2.3.1.85, 1.3.1.-). Catalysed by fatty acid synthase, animal type: FASN; mitochondrial enoyl-[acyl-carrier protein] reductase / trans-2-enoyl-CoA reductase: MECR.
(25) Tetradecanoyl-[acp] + Malonyl-[acyl-carrier protein] => 3-Oxohexadecanoyl-[acp]. Tetradecanoyl-[acp] + Malonyl-[acyl-carrier protein] <=> 3-Oxohexadecanoyl-[acp] + CO2 + Acyl-carrier protein (R04968, EC 2.3.1.179, 2.3.1.85). Catalysed by fatty acid synthase, animal type: FASN; 3-oxoacyl-[acyl-carrier-protein] synthase II: OXSM.
(26) 3-Oxohexadecanoyl-[acp] => (3R)-3-Hydroxypalmitoyl-[acyl-carrier protein]. (3R)-3-Hydroxypalmitoyl-[acyl-carrier protein] + NADP+ <=> 3-Oxohexadecanoyl-[acp] + NADPH + H+ (R04543, EC 2.3.1.85, 1.1.1.-). Catalysed by fatty acid synthase, animal type: FASN; carbonyl reductase 4 / 3-oxoacyl-[acyl-carrier protein] reductase beta subunit: CBR4.
(27) (3R)-3-Hydroxypalmitoyl-[acyl-carrier protein] => trans-Hexadec-2-enoyl-[acp]. (3R)-3-Hydroxypalmitoyl-[acyl-carrier protein] <=> trans-Hexadec-2-enoyl-[acp] + H2O (R04544, EC 2.3.1.85). Catalysed by fatty acid synthase, animal type: FASN.
(28) trans-Hexadec-2-enoyl-[acp] => Hexadecanoyl-[acp]. Hexadecanoyl-[acp] + NADP+ <=> trans-Hexadec-2-enoyl-[acp] + NADPH + H+ (R04970, EC 2.3.1.85, 1.3.1.-). Catalysed by fatty acid synthase, animal type: FASN; mitochondrial enoyl-[acyl-carrier protein] reductase / trans-2-enoyl-CoA reductase: MECR.

[beta-Oxidation (module M00087, complete in this genome)]
(1) Palmitoyl-CoA => trans-Hexadec-2-enoyl-CoA. Palmitoyl-CoA + FAD <=> trans-Hexadec-2-enoyl-CoA + FADH2 (R01279, EC 1.3.3.6, 1.3.8.7, 1.3.8.8, 1.3.8.9). Catalysed by acyl-CoA oxidase: ACOX1 (104569369), ACOX3 (104571285); acyl-CoA dehydrogenase: ACADM (104569666); long-chain-acyl-CoA dehydrogenase: ACADL (104575235); very long chain acyl-CoA dehydrogenase: ACADVL (104573439).
(2) trans-Hexadec-2-enoyl-CoA <=> (S)-3-Hydroxyhexadecanoyl-CoA. (S)-3-Hydroxyhexadecanoyl-CoA <=> trans-Hexadec-2-enoyl-CoA + H2O (R04738, EC 4.2.1.17). Catalysed by enoyl-CoA hydratase: ECHS1 (104566852); enoyl-CoA hydratase / 3-hydroxyacyl-CoA dehydrogenase / 3,2-trans-enoyl-CoA isomerase: EHHADH (104565507); enoyl-CoA hydratase / long-chain 3-hydroxyacyl-CoA dehydrogenase: HADHA (104568022).
(3) (S)-3-Hydroxyhexadecanoyl-CoA <=> 3-Oxopalmitoyl-CoA. (S)-3-Hydroxyhexadecanoyl-CoA + NAD+ <=> 3-Oxopalmitoyl-CoA + NADH + H+ (R04737, EC 1.1.1.211, 1.1.1.35). Catalysed by 3-hydroxyacyl-CoA dehydrogenase: HADH (104578547); enoyl-CoA hydratase / 3-hydroxyacyl-CoA dehydrogenase / 3,2-trans-enoyl-CoA isomerase: EHHADH; enoyl-CoA hydratase / long-chain 3-hydroxyacyl-CoA dehydrogenase: HADHA.
(4) 3-Oxopalmitoyl-CoA <=> Tetradecanoyl-CoA + Acetyl-CoA. Tetradecanoyl-CoA + Acetyl-CoA <=> CoA + 3-Oxopalmitoyl-CoA (R03991, EC 2.3.1.16). Catalysed by acetyl-CoA acyltransferase 2: ACAA2 (104570727), 104577213; acetyl-CoA acyltransferase: HADHB (104568021); acetyl-CoA acyltransferase 1: ACAA1 (104578295).
(5) Tetradecanoyl-CoA => trans-Tetradec-2-enoyl-CoA. Tetradecanoyl-CoA + FAD <=> trans-Tetradec-2-enoyl-CoA + FADH2 (R03990, EC 1.3.3.6, 1.3.8.7, 1.3.8.8, 1.3.8.9). Catalysed by acyl-CoA oxidase: ACOX1, ACOX3; acyl-CoA dehydrogenase: ACADM; long-chain-acyl-CoA dehydrogenase: ACADL; very long chain acyl-CoA dehydrogenase: ACADVL.
(6) trans-Tetradec-2-enoyl-CoA <=> (S)-3-Hydroxytetradecanoyl-CoA. (S)-3-Hydroxytetradecanoyl-CoA <=> trans-Tetradec-2-enoyl-CoA + H2O (R04740, EC 4.2.1.17). Catalysed by enoyl-CoA hydratase: ECHS1; enoyl-CoA hydratase / 3-hydroxyacyl-CoA dehydrogenase / 3,2-trans-enoyl-CoA isomerase: EHHADH; enoyl-CoA hydratase / long-chain 3-hydroxyacyl-CoA dehydrogenase: HADHA.
(7) (S)-3-Hydroxytetradecanoyl-CoA <=> 3-Oxotetradecanoyl-CoA. (S)-3-Hydroxytetradecanoyl-CoA + NAD+ <=> 3-Oxotetradecanoyl-CoA + NADH (R04739, EC 1.1.1.211, 1.1.1.35). Catalysed by 3-hydroxyacyl-CoA dehydrogenase: HADH; enoyl-CoA hydratase / 3-hydroxyacyl-CoA dehydrogenase / 3,2-trans-enoyl-CoA isomerase: EHHADH; enoyl-CoA hydratase / long-chain 3-hydroxyacyl-CoA dehydrogenase: HADHA.
(8) 3-Oxotetradecanoyl-CoA <=> Lauroyl-CoA + Acetyl-CoA. Lauroyl-CoA + Acetyl-CoA <=> CoA + 3-Oxotetradecanoyl-CoA (R03858, EC 2.3.1.16). Catalysed by acetyl-CoA acyltransferase 2: ACAA2, 104577213; acetyl-CoA acyltransferase: HADHB; acetyl-CoA acyltransferase 1: ACAA1.
(9) Lauroyl-CoA => 2-trans-Dodecenoyl-CoA. Lauroyl-CoA + FAD <=> 2-trans-Dodecenoyl-CoA + FADH2 (R03857, EC 1.3.3.6, 1.3.8.7, 1.3.8.8). Catalysed by acyl-CoA oxidase: ACOX1, ACOX3; acyl-CoA dehydrogenase: ACADM; long-chain-acyl-CoA dehydrogenase: ACADL.
(10) 2-trans-Dodecenoyl-CoA <=> (S)-3-Hydroxydodecanoyl-CoA. (S)-3-Hydroxydodecanoyl-CoA <=> 2-trans-Dodecenoyl-CoA + H2O (R04170, EC 4.2.1.17). Catalysed by enoyl-CoA hydratase: ECHS1; enoyl-CoA hydratase / 3-hydroxyacyl-CoA dehydrogenase / 3,2-trans-enoyl-CoA isomerase: EHHADH; enoyl-CoA hydratase / long-chain 3-hydroxyacyl-CoA dehydrogenase: HADHA.
(11) (S)-3-Hydroxydodecanoyl-CoA <=> 3-Oxododecanoyl-CoA. (S)-3-Hydroxydodecanoyl-CoA + NAD+ <=> 3-Oxododecanoyl-CoA + NADH + H+ (R04741, EC 1.1.1.211, 1.1.1.35). Catalysed by 3-hydroxyacyl-CoA dehydrogenase: HADH; enoyl-CoA hydratase / 3-hydroxyacyl-CoA dehydrogenase / 3,2-trans-enoyl-CoA isomerase: EHHADH; enoyl-CoA hydratase / long-chain 3-hydroxyacyl-CoA dehydrogenase: HADHA.
(12) 3-Oxododecanoyl-CoA <=> Decanoyl-CoA + Acetyl-CoA. Decanoyl-CoA + Acetyl-CoA <=> CoA + 3-Oxododecanoyl-CoA (R04742, EC 2.3.1.16). Catalysed by acetyl-CoA acyltransferase 2: ACAA2, 104577213; acetyl-CoA acyltransferase: HADHB; acetyl-CoA acyltransferase 1: ACAA1.
(13) Decanoyl-CoA => trans-Dec-2-enoyl-CoA. Decanoyl-CoA + FAD <=> trans-Dec-2-enoyl-CoA + FADH2 (R04754, EC 1.3.3.6, 1.3.8.7, 1.3.8.8). Catalysed by acyl-CoA oxidase: ACOX1, ACOX3; acyl-CoA dehydrogenase: ACADM; long-chain-acyl-CoA dehydrogenase: ACADL.
(14) trans-Dec-2-enoyl-CoA <=> (S)-Hydroxydecanoyl-CoA. (S)-Hydroxydecanoyl-CoA <=> trans-Dec-2-enoyl-CoA + H2O (R04744, EC 4.2.1.17). Catalysed by enoyl-CoA hydratase: ECHS1; enoyl-CoA hydratase / 3-hydroxyacyl-CoA dehydrogenase / 3,2-trans-enoyl-CoA isomerase: EHHADH; enoyl-CoA hydratase / long-chain 3-hydroxyacyl-CoA dehydrogenase: HADHA.
(15) (S)-Hydroxydecanoyl-CoA <=> 3-Oxodecanoyl-CoA. (S)-Hydroxydecanoyl-CoA + NAD+ <=> 3-Oxodecanoyl-CoA + NADH + H+ (R04743, EC 1.1.1.211, 1.1.1.35). Catalysed by 3-hydroxyacyl-CoA dehydrogenase: HADH; enoyl-CoA hydratase / 3-hydroxyacyl-CoA dehydrogenase / 3,2-trans-enoyl-CoA isomerase: EHHADH; enoyl-CoA hydratase / long-chain 3-hydroxyacyl-CoA dehydrogenase: HADHA.
(16) 3-Oxodecanoyl-CoA <=> Octanoyl-CoA + Acetyl-CoA. Octanoyl-CoA + Acetyl-CoA <=> CoA + 3-Oxodecanoyl-CoA (R03778, EC 2.3.1.16). Catalysed by acetyl-CoA acyltransferase 2: ACAA2, 104577213; acetyl-CoA acyltransferase: HADHB; acetyl-CoA acyltransferase 1: ACAA1.
(17) Octanoyl-CoA => trans-Oct-2-enoyl-CoA. Octanoyl-CoA + FAD <=> trans-Oct-2-enoyl-CoA + FADH2 (R03777, EC 1.3.3.6, 1.3.8.7, 1.3.8.8). Catalysed by acyl-CoA oxidase: ACOX1, ACOX3; acyl-CoA dehydrogenase: ACADM; long-chain-acyl-CoA dehydrogenase: ACADL.
(18) trans-Oct-2-enoyl-CoA <=> (S)-3-Hydroxyoctanoyl-CoA. (S)-3-Hydroxyoctanoyl-CoA <=> trans-Oct-2-enoyl-CoA + H2O (R04746, EC 4.2.1.17). Catalysed by enoyl-CoA hydratase: ECHS1; enoyl-CoA hydratase / 3-hydroxyacyl-CoA dehydrogenase / 3,2-trans-enoyl-CoA isomerase: EHHADH; enoyl-CoA hydratase / long-chain 3-hydroxyacyl-CoA dehydrogenase: HADHA.
(19) (S)-3-Hydroxyoctanoyl-CoA <=> 3-Oxooctanoyl-CoA. (S)-3-Hydroxyoctanoyl-CoA + NAD+ <=> 3-Oxooctanoyl-CoA + NADH + H+ (R04745, EC 1.1.1.211, 1.1.1.35). Catalysed by 3-hydroxyacyl-CoA dehydrogenase: HADH; enoyl-CoA hydratase / 3-hydroxyacyl-CoA dehydrogenase / 3,2-trans-enoyl-CoA isomerase: EHHADH; enoyl-CoA hydratase / long-chain 3-hydroxyacyl-CoA dehydrogenase: HADHA.
(20) 3-Oxooctanoyl-CoA <=> Hexanoyl-CoA + Acetyl-CoA. Hexanoyl-CoA + Acetyl-CoA <=> CoA + 3-Oxooctanoyl-CoA (R04747, EC 2.3.1.16). Catalysed by acetyl-CoA acyltransferase 2: ACAA2, 104577213; acetyl-CoA acyltransferase: HADHB; acetyl-CoA acyltransferase 1: ACAA1.
(21) Hexanoyl-CoA => trans-Hex-2-enoyl-CoA. Hexanoyl-CoA + FAD <=> trans-Hex-2-enoyl-CoA + FADH2 (R04751, EC 1.3.3.6, 1.3.8.1, 1.3.8.5, 1.3.8.7, 1.3.8.8). Catalysed by acyl-CoA oxidase: ACOX1, ACOX3; butyryl-CoA dehydrogenase: ACADS (104581134); acyl-CoA dehydrogenase: ACADM; long-chain-acyl-CoA dehydrogenase: ACADL; short-chain 2-methylacyl-CoA dehydrogenase: ACADSB (104577932).
(22) trans-Hex-2-enoyl-CoA <=> (S)-Hydroxyhexanoyl-CoA. (S)-Hydroxyhexanoyl-CoA <=> trans-Hex-2-enoyl-CoA + H2O (R04749, EC 4.2.1.17). Catalysed by enoyl-CoA hydratase: ECHS1; enoyl-CoA hydratase / 3-hydroxyacyl-CoA dehydrogenase / 3,2-trans-enoyl-CoA isomerase: EHHADH; enoyl-CoA hydratase / long-chain 3-hydroxyacyl-CoA dehydrogenase: HADHA.
(23) (S)-Hydroxyhexanoyl-CoA <=> 3-Oxohexanoyl-CoA. (S)-Hydroxyhexanoyl-CoA + NAD+ <=> 3-Oxohexanoyl-CoA + NADH + H+ (R04748, EC 1.1.1.211, 1.1.1.35). Catalysed by 3-hydroxyacyl-CoA dehydrogenase: HADH; enoyl-CoA hydratase / 3-hydroxyacyl-CoA dehydrogenase / 3,2-trans-enoyl-CoA isomerase: EHHADH; enoyl-CoA hydratase / long-chain 3-hydroxyacyl-CoA dehydrogenase: HADHA.
(24) 3-Oxohexanoyl-CoA <=> Butanoyl-CoA + Acetyl-CoA. Acetyl-CoA + Butanoyl-CoA <=> CoA + 3-Oxohexanoyl-CoA (R01177, EC 2.3.1.16, 2.3.1.9). Catalysed by acetyl-CoA C-acetyltransferase: ACAT2 (104578191), ACAT1 (104580952); acetyl-CoA acyltransferase 2: ACAA2, 104577213; acetyl-CoA acyltransferase: HADHB; acetyl-CoA acyltransferase 1: ACAA1.
